One subsystem of model_project_jg_please_work (BioSystemsUM/biomeneco), a genome-scale metabolic model of an organism or community that the file does not name: 10 reactions and 9 genes.

1. (S)-Lactaldehyde + NAD+ <=> Methylglyoxal + NADH + H+, EC 1.1.1.6
   NAD+ + (S)-Lactaldehyde <-> Methylglyoxal + NADH + H+  (inlasmic)
   Genes: WP_010872960.1
   KEGG R10715

2. (2S,3R)-3-Hydroxybutane-1,2,3-tricarboxylate <=> (Z)-But-2-ene-1,2,3-tricarboxylate + H2O, EC 4.2.1.99
   (2S,3R)-3-Hydroxybutane-1,2,3-tricarboxylate + H+ <-> (Z)-But-2-ene-1,2,3-tricarboxylate + H2O  (inlasmic)
   Genes: WP_010874171.1
   KEGG R04425

3. Diphosphate + Propionyladenylate => ATP + Propanoate, EC 6.2.1.1, 6.2.1.17
   Diphosphate + Propionyladenylate -> Propanoate + ATP + H+  (inlasmic)
   Genes: WP_010873726.1
   KEGG R01354

4. ATP + Propanoate <=> ADP + Propanoyl phosphate, EC 2.7.2.15, 2.7.2.1
   Propanoate + ATP + H+ <-> ADP + Propanoyl phosphate  (inlasmic)
   Genes: WP_010871817.1
   KEGG R01353

5. Propanoyl-CoA + Orthophosphate <=> Propanoyl phosphate + CoA, EC 2.3.1.8, 2.3.1.222
   Propanoyl-CoA + Orthophosphate <-> Propanoyl phosphate + CoA + H+  (inlasmic)
   Genes: WP_010872337.1
   KEGG R00921

6. Glycerone phosphate => Methylglyoxal + Orthophosphate, EC 4.2.3.3
   Glycerone phosphate -> Methylglyoxal + Orthophosphate  (inlasmic)
   Genes: WP_010874019.1
   KEGG R01016

7. ATP + Acetyl-CoA + HCO3- => ADP + Orthophosphate + Malonyl-CoA, EC 6.4.1.2
   ATP + HCO3- + Acetyl-CoA -> ADP + Orthophosphate + Malonyl-CoA + H+  (inlasmic)
   Genes: WP_010873525.1
   KEGG R00742

8. Propionyladenylate + CoA <=> AMP + Propanoyl-CoA, EC 6.2.1.1, 6.2.1.17
   CoA + Propionyladenylate <-> Propanoyl-CoA + AMP + H+  (inlasmic)
   Genes: WP_010873726.1
   KEGG R00926

9. ATP + Succinate + CoA <=> ADP + Orthophosphate + Succinyl-CoA, EC 6.2.1.5
   Succinate + CoA + ATP <-> Succinyl-CoA + ADP + Orthophosphate  (inlasmic)
   Genes: WP_010871573.1 or WP_010873000.1
   KEGG R00405

10. Propane-1,2-diol + NAD+ <=> Hydroxyacetone + NADH + H+, EC 1.1.1.6
   Propane-1,2-diol + NAD+ <-> Hydroxyacetone + NADH + H+  (inlasmic)
   Genes: WP_010872960.1
   KEGG R10717

Subsystem: Propanoate metabolism